One subsystem of CL_bin_20_pep (JianfengLiu1/Biohydrogen_GEMs_iMeta), a genome-scale metabolic model of an organism or community that the file does not name: 10 reactions and 8 genes.
The model file names no subsystems; reactions are grouped by the subsystem or pathway that their identifiers have in BiGG, VMH, KEGG or MetaCyc, so a group may be only a fragment of its pathway.

1. Phosphoribosylpyrophosphate synthetase, EC 2.7.6.1
   ATP + Alpha-D-Ribose 5-phosphate <=> AMP + H+ + 5-Phospho-alpha-D-ribose 1-diphosphate  (cytosol)
   Genes: CL_bin_20_GM000237

2. ATP phosphoribosyltransferase, EC 2.4.2.17
   ATP + 5-Phospho-alpha-D-ribose 1-diphosphate => Diphosphate + 1-(5-Phosphoribosyl)-ATP  (cytosol)
   Genes: CL_bin_20_GM000998

3. Phosphoribosyl-ATP pyrophosphatase, EC 3.6.1.31
   H2O + 1-(5-Phosphoribosyl)-ATP => H+ + Diphosphate + 1-(5-Phosphoribosyl)-AMP  (cytosol)
   Genes: CL_bin_20_GM000657

4. Phosphoribosyl-AMP cyclohydrolase, EC 3.5.4.19
   H2O + 1-(5-Phosphoribosyl)-AMP => 1-(5-Phosphoribosyl)-5-[(5-phosphoribosylamino)methylideneamino]imidazole-4-carboxamide  (cytosol)
   Genes: CL_bin_20_GM000525

5. 1-(5-phosphoribosyl)-5-[(5-phosphoribosylamino)methylideneamino)imidazole-4-carboxamide isomerase, EC 5.3.1.16
   1-(5-Phosphoribosyl)-5-[(5-phosphoribosylamino)methylideneamino]imidazole-4-carboxamide <=> 5-[(5-phospho-1-deoxyribulos-1-ylamino)methylideneamino]-1-(5-phosphoribosyl)imidazole-4-carboxamide  (cytosol)
   Genes: CL_bin_20_GM000997 or CL_bin_20_GM001583

6. Imidazole-glycerol-3-phosphate synthase, EC 2.4.2.-, 4.1.3.-
   L-Glutamine + 5-[(5-phospho-1-deoxyribulos-1-ylamino)methylideneamino]-1-(5-phosphoribosyl)imidazole-4-carboxamide => 5-Amino-1-(5-Phospho-D-ribosyl)imidazole-4-carboxamide + D-erythro-1-(Imidazol-4-yl)glycerol 3-phosphate + L-Glutamate + H+  (cytosol)
   Genes: CL_bin_20_GM000156

7. Imidazoleglycerol-phosphate dehydratase, EC 4.2.1.19
   D-erythro-1-(Imidazol-4-yl)glycerol 3-phosphate => H2O + 3-(Imidazol-4-yl)-2-oxopropyl phosphate  (cytosol)
   Genes: CL_bin_20_GM000996

8. Histidinol-phosphate transaminase, EC 2.6.1.9
   L-Glutamate + 3-(Imidazol-4-yl)-2-oxopropyl phosphate => 2-Oxoglutarate + L-Histidinol phosphate  (cytosol)

9. Histidinol-phosphatase, EC 3.1.3.15
   H2O + L-Histidinol phosphate => L-Histidinol + Phosphate  (cytosol)
   Genes: CL_bin_20_GM000996

10. Histidinol dehydrogenase, cytosol, EC 1.1.1.23
   H2O + L-Histidinol + 2 NAD+ => 3 H+ + L-Histidine + 2 NADH  (cytosol)

Subsystem: Histidine metabolism